Nucleotide Salvage Pathway in an organism or community that the file does not name
Subsystem of SRR9275361.asm1 (Gibbons-Lab/2021_microbiome_course_data), a genome-scale metabolic model of an organism or community that the file does not name. It holds 83 reactions and 44 genes.
The model file names no subsystems; reactions are grouped by the subsystem or pathway that their identifiers have in BiGG, VMH, KEGG or MetaCyc, so a group may be only a fragment of its pathway.

1. Adenylate kinase (ADK1), EC 2.7.4.3
   AMP + ATP <-> 2 ADP  (cytosol)
   Genes: k141_0_34

2. Adentylate kinase (GTP) (ADK3), EC 2.7.4.10, 2.7.4.4
   AMP + GTP <-> ADP + GDP  (cytosol)
   Genes: k141_0_34

3. Adenylate cyclase (ADNCYC), EC 4.6.1.1
   ATP -> CAMP + Diphosphate  (cytosol)
   Genes: k141_60_13

4. 3',5'-cyclic-nucleotide phosphodiesterase (PDE1), EC 3.1.4.17, 3.1.4.53
   CAMP + H2O -> AMP + H+  (cytosol)

5. Adenosine kinase (ADNK1), EC 2.7.1.20, 2.7.1.74
   Adenosine + ATP -> ADP + AMP + H+  (cytosol)
   Genes: k141_0_34

6. ADPribose diphosphatase (ADPRDP), EC 3.6.1.13
   ADPribose + H2O -> AMP + 2 H+ + Alpha-D-Ribose 5-phosphate  (cytosol)
   Genes: k141_35_52 or k141_35_56

7. Adenine phosphoribosyltransferase (ADPT), EC 2.4.2.7, 2.4.2.8
   Adenine + 5-Phospho-alpha-D-ribose 1-diphosphate -> AMP + Diphosphate  (cytosol)
   Genes: k141_56_8 or k141_87_33

8. Ap4A synthetase (AP4AS), EC 2.7.7
   2 ATP + H+ -> P1,P4-Bis(5'-adenosyl) tetraphosphate + Diphosphate  (cytosol)
   Genes: k141_87_5

9. Ap4A hydrolase (AP4AH), EC 3.6.1.41
   P1,P4-Bis(5'-adenosyl) tetraphosphate + H2O -> 2 ADP + 2 H+  (cytosol)

10. ATP amine hydrolysis (spontaneous) (ATPHs), EC 3.5.4.17, 3.5.4.18
   ATP + H2O + H+ -> ITP + Ammonium  (cytosol)
   Genes: none (spontaneous)

11. Adentylate kinase (ITP) (ADK4)
   AMP + ITP <-> ADP + IDP  (cytosol)
   Genes: k141_0_34

12. Nucleoside triphosphate pyrophosphorylase (itp) (NTPP9), EC 3.6.1.-, 3.6.1.8, 3.6.1.9
   H2O + ITP -> H+ + IMP + Diphosphate  (cytosol)
   Genes: k141_24_24 or k141_75_100

13. Cytosine deaminase (CSND), EC 3.5.4.1
   Cytosine + H2O + H+ -> Ammonium + Uracil  (cytosol)
   Genes: k141_10_6 or k141_43_9

14. Dihydrouracil dehydrogenase (NAD) (DURADx), EC 1.3.1.1
   5,6-dihydrouracil + NAD+ <-> H+ + NADH + Uracil  (cytosol)
   Genes: k141_17_3

15. Uracil phosphoribosyltransferase (UPPRT), EC 2.4.2.9
   5-Phospho-alpha-D-ribose 1-diphosphate + Uracil -> Diphosphate + UMP  (cytosol)
   Genes: k141_37_18

16. UMP kinase (UMPK), EC 2.7.4.14, 2.7.4.22, 2.7.4.4
   ATP + UMP <-> ADP + UDP  (cytosol)
   Genes: k141_42_16 or k141_67_65 or (k141_42_16 and k141_67_65)

17. Cytidylate kinase (CMP) (CYTK1), EC 2.7.4.14, 2.7.4.25
   ATP + CMP <-> ADP + CDP  (cytosol)
   Genes: k141_67_65

18. Nucleoside-diphosphate kinase (ATP:CDP) (NDPK3), EC 2.7.4.6
   ATP + CDP <-> ADP + CTP  (cytosol)
   Genes: k141_0_34

19. Nucleoside-triphosphatase (CTP) (NTP5), EC 3.6.1.15, 3.6.1.5
   CTP + H2O -> CDP + H+ + Phosphate  (cytosol)
   Genes: k141_75_101

20. Pyruvate kinase(4) (PYK4), EC 2.7.1.40
   CDP + H+ + Phosphoenolpyruvate -> CTP + Pyruvate  (cytosol)
   Genes: k141_35_51

21. Nucleoside triphosphate pyrophosphorylase (ctp) (NTPP4), EC 3.6.1.65, 3.6.1.8, 3.6.1.9
   CTP + H2O -> CMP + H+ + Diphosphate  (cytosol)
   Genes: k141_17_11 or k141_71_26

22. Ribonucleoside triphosphate reductase  CTP (RNTR3), EC 1.17.4.2
   CTP + Reduced thioredoxin -> DCTP + H2O + Oxidized thioredoxin  (cytosol)
   Genes: k141_21_3 or k141_75_46 or (k141_21_2 and k141_21_3)

23. DCTP deaminase (DCTPD), EC 3.5.4.13
   DCTP + H2O + H+ -> DUTP + Ammonium  (cytosol)
   Genes: k141_10_2

24. DUTP diphosphatase (DUTPDP), EC 3.6.1.-, 3.6.1.23, 3.6.1.9
   DUTP + H2O -> DUMP + H+ + Diphosphate  (cytosol)
   Genes: k141_24_24 or k141_29_14 or k141_75_100

25. Thymidylate synthase (TMDS), EC 2.1.1.45
   DUMP + 5,10-Methylenetetrahydrofolate -> 7,8-Dihydrofolate + DTMP  (cytosol)
   Genes: k141_87_17

26. DTMP kinase (DTMPK), EC 2.7.4.12, 2.7.4.13, 2.7.4.9
   ATP + DTMP <-> ADP + DTDP  (cytosol)
   Genes: k141_86_69

27. Nucleoside-diphosphate kinase (ATP:dTDP) (NDPK4), EC 2.7.4.6
   ATP + DTDP <-> ADP + DTTP  (cytosol)
   Genes: k141_0_34

28. Uridylate kinase (dUMP) (URIDK2r), EC 2.7.4.13, 2.7.4.4, 2.7.4.9
   ATP + DUMP <-> ADP + DUDP  (cytosol)
   Genes: k141_42_16 or k141_67_65 or k141_86_69

29. Nucleoside-diphosphate kinase (ATP:dUDP) (NDPK6), EC 2.7.4.6
   ATP + DUDP <-> ADP + DUTP  (cytosol)
   Genes: k141_0_34

30. Nucleoside-diphosphate kinase (ATP:dCDP) (NDPK7), EC 2.7.4.6
   ATP + DCDP <-> ADP + DCTP  (cytosol)
   Genes: k141_0_34

31. Nucleoside triphosphate pyrophosphorylase (dctp) (NTPP3), EC 3.6.1.12, 3.6.1.65, 3.6.1.9
   DCTP + H2O -> DCMP + H+ + Diphosphate  (cytosol)
   Genes: k141_17_11 or k141_71_26

32. Cytidylate kinase (dCMP) (CYTK2), EC 2.7.4.13, 2.7.4.14, 2.7.4.25
   ATP + DCMP <-> ADP + DCDP  (cytosol)
   Genes: k141_67_65

33. Ribonucleoside-triphosphate reductase (CTP) (flavodoxin) (RNTR3c)
   CTP + Flavodoxin (reduced) - obsolete -> DCTP + Flavodoxin (oxidized) - obsolete + H2O  (cytosol)
   Genes: k141_21_3 or (k141_21_2 and k141_21_3)

34. Ribonucleoside-diphosphate reductase (CDP) (RNDR3), EC 1.17.4.1
   CDP + Reduced thioredoxin -> DCDP + H2O + Oxidized thioredoxin  (cytosol)
   Genes: k141_46_43 or k141_75_46 or (k141_46_43 and k141_46_45) or (k141_46_42 and k141_46_43 and k141_46_45)

35. Ribonucleoside-diphosphate reductase (CDP) (glutaredoxin) (RNDR3b)
   CDP + Glutaredoxin (reduced) -> DCDP + Glutaredoxin (oxidized) + H2O  (cytosol)
   Genes: k141_46_43 and k141_46_45

36. Diguanylate cyclase (DGUNC)
   2 GTP -> Cyclic diguanosine monophosphate + 2 Diphosphate  (cytosol)
   Genes: k141_20_11 or k141_20_17 or k141_59_36 or k141_59_37

37. GTP diphosphohydrolase (GTPH1), EC 3.6.1.5
   GTP + 2 H2O -> GMP + 2 H+ + 2 Phosphate  (cytosol)
   Genes: k141_29_15

38. Guanylate kinase (GMP:ATP) (GK1), EC 2.7.4.8
   ATP + GMP <-> ADP + GDP  (cytosol)
   Genes: k141_19_29

39. GTP amine hydrolysis (spontaneous) (GTPHs)
   GTP + H2O + H+ -> Ammonium + XTP  (cytosol)
   Genes: none (spontaneous)

40. Nucleoside triphosphate pyrophosphorylase (xtp) (NTPP11), EC 3.6.1.-, 3.6.1.66
   H2O + XTP -> H+ + Diphosphate + Xanthosine 5'-phosphate  (cytosol)
   Genes: k141_24_24 or k141_75_100

41. Guanine deaminase (GUAD), EC 3.5.4.3
   Guanine + H2O + H+ -> Ammonium + Xanthine  (cytosol)
   Genes: k141_10_6

42. Purine-nucleoside phosphorylase (Xanthosine) (PUNP7), EC 2.4.2.-, 2.4.2.1
   Phosphate + Xanthosine <-> Alpha-D-Ribose 1-phosphate + Xanthine  (cytosol)

43. Purine-nucleoside phosphorylase (Inosine) (PUNP5), EC 2.4.2.1, 2.4.2.15
   Inosine + Phosphate <-> Hypoxanthine + Alpha-D-Ribose 1-phosphate  (cytosol)

44. Hypoxanthine phosphoribosyltransferase (Hypoxanthine) (HXPRT), EC 2.4.2.8
   Hypoxanthine + 5-Phospho-alpha-D-ribose 1-diphosphate -> IMP + Diphosphate  (cytosol)
   Genes: k141_87_33

45. Purine-nucleoside phosphorylase (Deoxyinosine) (PUNP6), EC 2.4.2.1, 2.4.2.4
   Deoxyinosine + Phosphate <-> 2-Deoxy-D-ribose 1-phosphate + Hypoxanthine  (cytosol)

46. Thymidine phosphorylase (TMDPP), EC 2.4.2.2, 2.4.2.4
   Phosphate + Thymidine <-> 2-Deoxy-D-ribose 1-phosphate + Thymine  (cytosol)

47. Xanthine phosphoribosyltransferase (XPPT), EC 2.4.2.22, 2.4.2.8
   5-Phospho-alpha-D-ribose 1-diphosphate + Xanthine -> Diphosphate + Xanthosine 5'-phosphate  (cytosol)
   Genes: k141_60_27 or k141_87_33

48. Guanine phosphoribosyltransferase (GUAPRT), EC 2.4.2.22, 2.4.2.7, 2.4.2.8
   Guanine + 5-Phospho-alpha-D-ribose 1-diphosphate -> GMP + Diphosphate  (cytosol)
   Genes: k141_56_8 or k141_87_33

49. Inosine hydrolase (INSH), EC 3.2.2.1, 3.2.2.2, 3.2.2.8
   H2O + Inosine -> Hypoxanthine + D-Ribose  (cytosol)
   Genes: k141_57_14 or k141_59_28

50. Linear diguanylate phosphodiesterase (LDGUNPD)
   5-Phosphoguanylyl(3->5)guanosine + H2O -> 2 GMP + H+  (cytosol)

51. Nucleoside-diphosphate kinase (ATP:GDP) (NDPK1), EC 2.7.4.6
   ATP + GDP <-> ADP + GTP  (cytosol)
   Genes: k141_0_34

52. Nucleoside-diphosphate kinase (ATP:UDP) (NDPK2), EC 2.7.4.6
   ATP + UDP <-> ADP + UTP  (cytosol)
   Genes: k141_0_34

53. Nucleoside triphosphate pyrophosphorylase (utp) (NTPP8), EC 3.6.1.8, 3.6.1.9
   H2O + UTP -> H+ + Diphosphate + UMP  (cytosol)
   Genes: k141_24_24 or k141_75_100

54. Ribonucleoside triphosphate reductase  UTP (RNTR4), EC 1.17.4.2
   Reduced thioredoxin + UTP -> DUTP + H2O + Oxidized thioredoxin  (cytosol)
   Genes: k141_21_3 or k141_75_46 or (k141_21_2 and k141_21_3)

55. Ribonucleoside-triphosphate reductase (UTP) (flavodoxin) (RNTR4c)
   Flavodoxin (reduced) - obsolete + UTP -> DUTP + Flavodoxin (oxidized) - obsolete + H2O  (cytosol)
   Genes: k141_21_3 or (k141_21_2 and k141_21_3)

56. Nicotinate-nucleotide adenylyltransferase (NNATr), EC 2.7.7.1, 2.7.7.18
   ATP + H+ + Nicotinate D-ribonucleotide <-> Deamino-NAD+ + Diphosphate  (cytosol)
   Genes: k141_35_11

57. Nucleoside-triphosphatase (GTP) (NTP3), EC 3.6.1.15, 3.6.1.5, 3.6.5.1, 3.6.5.2, 3.6.5.3, 3.6.5.4, 3.6.5.5, 3.6.5.6
   GTP + H2O -> GDP + H+ + Phosphate  (cytosol)
   Genes: k141_0_20 or k141_48_25 or k141_5_13 or (k141_5_12 and k141_5_13)

58. Nucleoside triphosphate pyrophosphorylase (gtp) (NTPP2), EC 3.6.1.-, 3.6.1.8, 3.6.1.9
   GTP + H2O -> GMP + H+ + Diphosphate  (cytosol)
   Genes: k141_17_11 or k141_24_24 or k141_46_43 or k141_75_100

59. Nucleoside triphosphate tripolyhydrolase (NTPTP2)
   GTP + H2O -> Guanosine + Inorganic triphosphate  (cytosol)
   Genes: k141_6_10

60. Pyruvate kinase(2) (PYK2), EC 2.7.1.40
   H+ + Phosphoenolpyruvate + UDP -> Pyruvate + UTP  (cytosol)
   Genes: k141_35_51

61. Pyruvate kinase(3) (PYK3), EC 2.7.1.40
   GDP + H+ + Phosphoenolpyruvate -> GTP + Pyruvate  (cytosol)
   Genes: k141_35_51

62. Ribonucleoside-diphosphate reductase (ADP) (RNDR1), EC 1.17.4.1
   ADP + Reduced thioredoxin -> DADP + H2O + Oxidized thioredoxin  (cytosol)
   Genes: k141_46_43 or k141_75_46 or (k141_46_43 and k141_46_45) or (k141_46_42 and k141_46_43 and k141_46_45)

63. Deoxyadenylate kinase (DADK), EC 2.7.4.11, 2.7.4.13, 2.7.4.3
   ATP + DAMP <-> ADP + DADP  (cytosol)
   Genes: k141_0_34

64. Nucleoside-diphosphate kinase (ATP:dADP) (NDPK8), EC 2.7.4.6
   ATP + DADP <-> ADP + DATP  (cytosol)
   Genes: k141_0_34

65. DATP amine hydrolysis (spontaneous) (DATPHs)
   DATP + H2O + H+ -> DITP(4-) + Ammonium  (cytosol)
   Genes: none (spontaneous)

66. Nucleoside triphosphate pyrophosphorylase (ditp) (NTPP10), EC 3.6.1.-, 3.6.1.66
   DITP(4-) + H2O -> DIMP C10H12N4O7P + H+ + Diphosphate  (cytosol)
   Genes: k141_24_24 or k141_75_100

67. 5'-nucleotidase (dIMP) (NTD12)
   DIMP C10H12N4O7P + H2O -> Deoxyinosine + Phosphate  (cytosol)

68. Nucleoside triphosphate pyrophosphorylase (datp) (NTPP5), EC 3.6.1.19, 3.6.1.9
   DATP + H2O -> DAMP + H+ + Diphosphate  (cytosol)

69. Ribonucleoside-diphosphate reductase (ADP) (glutaredoxin) (RNDR1b)
   ADP + Glutaredoxin (reduced) -> DADP + Glutaredoxin (oxidized) + H2O  (cytosol)
   Genes: k141_46_43 and k141_46_45

70. Ribonucleoside-diphosphate reductase (GDP) (RNDR2), EC 1.17.4.1
   GDP + Reduced thioredoxin -> DGDP + H2O + Oxidized thioredoxin  (cytosol)
   Genes: k141_46_43 or k141_75_46 or (k141_46_43 and k141_46_45) or (k141_46_42 and k141_46_43 and k141_46_45)

71. Deoxyguanylate kinase (dGMP:ATP) (DGK1), EC 2.7.4.12, 2.7.4.13, 2.7.4.8
   ATP + DGMP <-> ADP + DGDP  (cytosol)
   Genes: k141_19_29

72. Nucleoside-diphosphate kinase (ATP:dGDP) (NDPK5), EC 2.7.4.6
   ATP + DGDP <-> ADP + DGTP  (cytosol)
   Genes: k141_0_34

73. Nucleoside triphosphate pyrophosphorylase (dgtp) (NTPP1), EC 3.6.1.-, 3.6.1.19, 3.6.1.9
   DGTP + H2O -> DGMP + H+ + Diphosphate  (cytosol)
   Genes: k141_17_11 or k141_24_24 or k141_75_100

74. Nucleoside triphosphate tripolyhydrolase (NTPTP1), EC 3.1.5.1
   DGTP + H2O -> Deoxyguanosine + Inorganic triphosphate  (cytosol)
   Genes: k141_6_10

75. Ribonucleoside-diphosphate reductase (GDP) (glutaredoxin) (RNDR2b)
   GDP + Glutaredoxin (reduced) -> DGDP + Glutaredoxin (oxidized) + H2O  (cytosol)
   Genes: k141_46_43 and k141_46_45

76. Ribonucleoside-diphosphate reductase (UDP) (RNDR4), EC 1.17.4.1
   Reduced thioredoxin + UDP -> DUDP + H2O + Oxidized thioredoxin  (cytosol)
   Genes: k141_46_43 or k141_75_46 or (k141_46_43 and k141_46_45) or (k141_46_42 and k141_46_43 and k141_46_45)

77. Ribonucleoside-diphosphate reductase (UDP) (glutaredoxin) (RNDR4b)
   Glutaredoxin (reduced) + UDP -> DUDP + Glutaredoxin (oxidized) + H2O  (cytosol)
   Genes: k141_46_43 and k141_46_45

78. Ribonucleoside triphosphate reductase  ATP (RNTR1), EC 1.17.4.2
   ATP + Reduced thioredoxin -> DATP + H2O + Oxidized thioredoxin  (cytosol)
   Genes: k141_21_3 or k141_75_46 or (k141_21_2 and k141_21_3)

79. Ribonucleoside-triphosphate reductase (ATP) (flavodoxin) (RNTR1c)
   ATP + Flavodoxin (reduced) - obsolete -> DATP + Flavodoxin (oxidized) - obsolete + H2O  (cytosol)
   Genes: k141_21_3 or (k141_21_2 and k141_21_3)

80. Ribonucleoside triphosphate reductase  GTP (RNTR2), EC 1.17.4.2
   GTP + Reduced thioredoxin -> DGTP + H2O + Oxidized thioredoxin  (cytosol)
   Genes: k141_21_3 or k141_75_46 or (k141_21_2 and k141_21_3)

81. Ribonucleoside-triphosphate reductase (GTP) (flavodoxin) (RNTR2c)
   Flavodoxin (reduced) - obsolete + GTP -> DGTP + Flavodoxin (oxidized) - obsolete + H2O  (cytosol)
   Genes: k141_21_3 or (k141_21_2 and k141_21_3)

82. Thymidine kinase (ATP:thymidine) (TMDK1), EC 2.7.1.145, 2.7.1.21
   ATP + Thymidine -> ADP + DTMP + H+  (cytosol)
   Genes: k141_86_69

83. Xanthosine hydrolase (XTSNH), EC 3.2.2.1
   H2O + Xanthosine -> D-Ribose + Xanthine  (cytosol)
   Genes: k141_57_14